Path2Models BMID000000140316: Butirosin and neomycin biosynthesis
Organism: Bartonella bacilliformis (strain ATCC 35685 / KC583)
1 reaction and 1 gene.
The model assigns no subsystems; reactions are grouped by the KEGG pathway of their KEGG reaction, so a group may be only a fragment of its pathway. Arrows are two-way because the pipeline did not curate directions.

reaction | equation | compartment | EC | gene rule | PMID
MNXR55424_i: FMNH2:NADP+ oxidoreductase | 2 H(+) + flavin mononucleotide + NADPH ⇌ FMNH2 + NADP(+) | intracellular | 1.5.1.-, 1.5.1.29, 1.5.1.38, 1.5.1.39 | MetaCyc_GHRY_856_MONOMER | -